A KEGG organism pathway
Organism: Komagataeibacter nataicola (Prokaryotes > Bacteria > Alphaproteobacteria > Komagataeibacter) (part 5 of 6)
The steps and any description are KEGG's general ones. This genome's genes are matched to them by orthology.

[Further reactions]
* Fumarate <=> L-Aspartate. L-Aspartate <=> Fumarate + Ammonia (R00490, EC 4.3.1.1). Catalysed by aspartate ammonia-lyase: B0W47_16325.
* L-Glutamate <=> L-Glutamine. L-Glutamine + H2O <=> L-Glutamate + Ammonia (R00256, EC 3.5.1.2, 6.3.5.5). Catalysed by carbamoyl-phosphate synthase large subunit: B0W47_04770; carbamoyl-phosphate synthase small subunit: B0W47_04765; phosphoribosylformylglycinamidine synthase subunit PurQ / glutaminase: B0W47_03305.
* L-Glutamate <=> D-Glutamate (R00260, EC 5.1.1.3). Catalysed by glutamate racemase: B0W47_03005.
* 2-Oxoglutarate <=> L-Glutamate. 2 L-Glutamate + NADP+ <=> L-Glutamine + 2-Oxoglutarate + NADPH + H+ (R00114, EC 1.4.1.13). Catalysed by glutamate synthase (NADPH) large chain: B0W47_13180; glutamate synthase (NADPH) small chain: B0W47_13175.
* Glyoxylate <=> Glycolate. Glycolate + NADP+ <=> Glyoxylate + NADPH + H+ (R00465, EC 1.1.1.79). Catalysed by glyoxylate/hydroxypyruvate reductase: B0W47_06360, B0W47_14515, B0W47_15755.
* (4R)-4-Hydroxy-2-oxoglutarate <=> L-erythro-4-Hydroxyglutamate. L-erythro-4-Hydroxyglutamate + 2-Oxoglutarate <=> (4R)-4-Hydroxy-2-oxoglutarate + L-Glutamate (R05052, EC 2.6.1.1). Catalysed by aspartate aminotransferase: B0W47_04455, B0W47_04460, B0W47_16275.
* Glycolaldehyde <=> Glycolate. Glycolaldehyde + NAD+ + H2O <=> Glycolate + NADH + H+ (R01333, EC 1.2.1.21). Catalysed by lactaldehyde dehydrogenase / glycolaldehyde dehydrogenase: B0W47_12455.
* Acetate <=> Acetyl adenylate. ATP + Acetate <=> Diphosphate + Acetyl adenylate (R00316, EC 6.2.1.1). Catalysed by acetyl-CoA synthetase: B0W47_06505.
* Acetyl adenylate <=> Acetyl-CoA. Acetyl adenylate + CoA <=> AMP + Acetyl-CoA (R00236, EC 6.2.1.1). Catalysed by acetyl-CoA synthetase: B0W47_06505.
* Acetaldehyde <=> Acetate. Acetaldehyde + NAD+ + H2O <=> Acetate + NADH + H+ (R00710, EC 1.2.1.3). Catalysed by aldehyde dehydrogenase (NAD+): B0W47_06410.
* Acetaldehyde <=> Acetate. Acetaldehyde + NADP+ + H2O <=> Acetate + NADPH + H+ (R00711, EC 1.2.1.-). Catalysed by aldehyde dehydrogenase: B0W47_00390.
* alpha-D-Ribose 1,2-cyclic phosphate 5-phosphate <=> D-Ribose 1,5-bisphosphate. alpha-D-Ribose 1,2-cyclic phosphate 5-phosphate + H2O <=> D-Ribose 1,5-bisphosphate (R10205, EC 3.1.4.55). Catalysed by phosphoribosyl 1,2-cyclic phosphate phosphodiesterase: B0W47_03080.
* Methylglyoxal <=> Pyruvate. Methylglyoxal + NAD+ + H2O <=> Pyruvate + NADH + H+ (R00203, EC 1.2.1.22). Catalysed by lactaldehyde dehydrogenase / glycolaldehyde dehydrogenase: B0W47_12455.
* Pyruvate <=> (R)-Lactate. (R)-Lactate + 2 Ferricytochrome c <=> Pyruvate + 2 Ferrocytochrome c + 2 H+ (R00197, EC 1.1.2.4). Catalysed by D-lactate dehydrogenase (cytochrome): B0W47_00410, B0W47_16225.
* Pyruvate <=> Acetyl-CoA. Pyruvate + CoA + NAD+ <=> Acetyl-CoA + CO2 + NADH + H+ (R00209, EC 1.2.1.104). Catalysed by pyruvate dehydrogenase E1 component subunit alpha: B0W47_03385; pyruvate dehydrogenase E1 component subunit beta: B0W47_03380; dihydrolipoyl dehydrogenase: B0W47_03370, B0W47_09965; pyruvate dehydrogenase E2 component (dihydrolipoyllysine-residue acetyltransferase): B0W47_03375, B0W47_14355.
* Pyruvate <=> (R)-Lactate. (R)-Lactate + NAD+ <=> Pyruvate + NADH + H+ (R00704, EC 1.1.1.28). Catalysed by D-lactate dehydrogenase (quinone): B0W47_07345.
* Pyruvate <=> L-Cysteine. L-Cysteine + H2O <=> Hydrogen sulfide + Pyruvate + Ammonia (R00782, EC 4.4.1.13). Catalysed by cysteine-S-conjugate beta-lyase: B0W47_03255.
* L-Cystine <=> Thiocysteine. L-Cystine + H2O <=> Pyruvate + Ammonia + Thiocysteine (R02408, EC 4.4.1.13). Catalysed by cysteine-S-conjugate beta-lyase: B0W47_03255.
* L-Cysteate <=> 3-Sulfopyruvate. L-Cysteate + 2-Oxoglutarate <=> 3-Sulfopyruvate + L-Glutamate (R02433, EC 2.6.1.1). Catalysed by aspartate aminotransferase: B0W47_04455, B0W47_04460, B0W47_16275.
* D-Alanine <=> D-Alanyl-D-alanine. ATP + 2 D-Alanine <=> ADP + Orthophosphate + D-Alanyl-D-alanine (R01150, EC 6.3.2.4). Catalysed by D-alanine-D-alanine ligase: B0W47_03700.
* Pyruvate <=> Mercaptopyruvate. Mercaptopyruvate + Thioredoxin <=> Hydrogen sulfide + Pyruvate + Thioredoxin disulfide (R03105, EC 2.8.1.2). Catalysed by thiosulfate/3-mercaptopyruvate sulfurtransferase: B0W47_01825, B0W47_03260.
* 3-Sulfinylpyruvate <=> 3-Sulfino-L-alanine. 3-Sulfino-L-alanine + 2-Oxoglutarate <=> 3-Sulfinylpyruvate + L-Glutamate (R02619, EC 2.6.1.1). Catalysed by aspartate aminotransferase: B0W47_04455, B0W47_04460, B0W47_16275.
* L-Cysteine + [Enzyme]-cysteine <=> [Enzyme]-S-sulfanylcysteine. [Enzyme]-cysteine + L-Cysteine <=> [Enzyme]-S-sulfanylcysteine + L-Alanine (R07460, EC 2.8.1.7). Catalysed by cysteine desulfurase: B0W47_12045, B0W47_12050.
* Pyruvate <=> (R)-Lactate. (R)-Lactate + Quinone <=> Pyruvate + Hydroquinone (R11591, EC 1.1.5.12). Catalysed by D-lactate dehydrogenase (quinone): B0W47_07345.
* Mercaptopyruvate <=> L-Cysteine. L-Cysteine + 2-Oxoglutarate <=> Mercaptopyruvate + Glutamate (R00896, EC 2.6.1.1). Catalysed by aspartate aminotransferase: B0W47_04455, B0W47_04460, B0W47_16275.
* Phosphoenolpyruvate <=> Pyruvate. Nucleoside triphosphate + Pyruvate <=> NDP + Phosphoenolpyruvate (R02320, EC 2.7.1.40). Catalysed by pyruvate kinase: B0W47_08910.
* Oxaloacetate <=> L-Aspartate. L-Aspartate + H2O + Oxygen <=> Oxaloacetate + Ammonia + Hydrogen peroxide (R00357, EC 1.4.3.16). Catalysed by L-aspartate oxidase: B0W47_00170.
* 2-Oxoglutarate <=> Succinyl-CoA. 2-Oxoglutarate + CoA + NAD+ <=> Succinyl-CoA + CO2 + NADH + H+ (R08549, EC 1.2.1.105). Catalysed by 2-oxoglutarate dehydrogenase E1 component: B0W47_09955; dihydrolipoyl dehydrogenase: B0W47_03370, B0W47_09965; 2-oxoglutarate dehydrogenase E2 component (dihydrolipoamide succinyltransferase): B0W47_09960.
* D-Glutamate <=> D-Glutamine. D-Glutamine + H2O <=> D-Glutamate + Ammonia (R01579, EC 3.5.1.2). Catalysed by phosphoribosylformylglycinamidine synthase subunit PurQ / glutaminase: B0W47_03305.
* D-Glutamate <=> 5-Oxo-D-proline. D-Glutamate <=> 5-Oxo-D-proline + H2O (R01583, EC 4.2.1.48). Catalysed by D-glutamate cyclase: B0W47_14230.
* (S)-Methylmalonate semialdehyde <=> Methylmalonate. (S)-Methylmalonate semialdehyde + NAD+ + H2O <=> Methylmalonate + NADH + H+ (R03869, EC 1.2.1.3). Catalysed by aldehyde dehydrogenase (NAD+): B0W47_06410.
* D-Phenylalanine <=> Phenylpyruvate. D-Phenylalanine + H2O + Quinone <=> Phenylpyruvate + Ammonia + Hydroquinone (R01374, EC 1.4.5.1). Catalysed by D-amino-acid dehydrogenase: B0W47_00270, B0W47_07520.
* 3-Fumarylpyruvate <=> Fumarate + Pyruvate. 3-Fumarylpyruvate + H2O <=> Fumarate + Pyruvate (R01085, EC 3.7.1.20). Catalysed by fumarylpyruvate hydrolase: B0W47_08685.
* L-Phenylalanine <=> Phenethylamine. L-Phenylalanine <=> Phenethylamine + CO2 (R00699, EC 4.1.1.28). Catalysed by aromatic-L-amino-acid/L-tryptophan decarboxylase: B0W47_02315.
* Mandelonitrile <=> Prunasin. Prunasin + H2O <=> Mandelonitrile + D-Glucose (R02558, EC 3.2.1.21). Catalysed by beta-glucosidase: B0W47_11955, B0W47_12655.
* Prunasin <=> Amygdalin. Prunasin + D-Glucose <=> Amygdalin + H2O (R02985, EC 3.2.1.21). Catalysed by beta-glucosidase: B0W47_11955, B0W47_12655.
* Quercetin <=> Isoquercitrin. Isoquercitrin + H2O <=> Quercetin + beta-D-Glucose (R13065, EC 3.2.1.21). Catalysed by beta-glucosidase: B0W47_11955, B0W47_12655.
* Itaconate <=> Itaconyl-CoA. ATP + Itaconate + CoA <=> ADP + Orthophosphate + Itaconyl-CoA (R02404, EC 6.2.1.5). Catalysed by succinyl-CoA synthetase alpha subunit: B0W47_14810; succinyl-CoA synthetase beta subunit: B0W47_14815.
* GTP <=> GMP. GTP + H2O <=> GMP + Diphosphate (R00426, EC 3.6.1.9). Catalysed by nucleoside triphosphate diphosphatase: B0W47_12575.
* GTP <=> Guanosine 3'-diphosphate 5'-triphosphate. ATP + GTP <=> AMP + Guanosine 3'-diphosphate 5'-triphosphate (R00429, EC 2.7.6.5). Catalysed by GTP diphosphokinase / guanosine-3',5'-bis(diphosphate) 3'-diphosphatase: B0W47_12965.
* Guanosine 3'-diphosphate 5'-triphosphate <=> Guanosine 3',5'-bis(diphosphate). Guanosine 3'-diphosphate 5'-triphosphate + H2O <=> Guanosine 3',5'-bis(diphosphate) + Orthophosphate (R03409, EC 3.6.1.11, 3.6.1.40). Catalysed by exopolyphosphatase / guanosine-5'-triphosphate,3'-diphosphate pyrophosphatase: B0W47_02840, B0W47_13540.
* Guanosine 3',5'-bis(diphosphate) <=> GDP. Guanosine 3',5'-bis(diphosphate) + H2O <=> GDP + Diphosphate (R00336, EC 3.1.7.2). Catalysed by GTP diphosphokinase / guanosine-3',5'-bis(diphosphate) 3'-diphosphatase: B0W47_12965.
* GDP <=> GTP. GTP + Pyruvate <=> GDP + Phosphoenolpyruvate (R00430, EC 2.7.1.40). Catalysed by pyruvate kinase: B0W47_08910.
* GTP <=> 3',5'-Cyclic GMP. GTP <=> 3',5'-Cyclic GMP + Diphosphate (R00434, EC 4.6.1.1). Catalysed by adenylate cyclase: B0W47_14760.
* Guanine <=> GMP. GMP + Diphosphate <=> Guanine + 5-Phospho-alpha-D-ribose 1-diphosphate (R01229, EC 2.4.2.22). Catalysed by xanthine phosphoribosyltransferase: B0W47_03830.
* Xanthine <=> Xanthosine 5'-phosphate. Xanthosine 5'-phosphate + Diphosphate <=> Xanthine + 5-Phospho-alpha-D-ribose 1-diphosphate (R02142, EC 2.4.2.22). Catalysed by xanthine phosphoribosyltransferase: B0W47_03830.
* dGTP <=> dGMP. dGTP + H2O <=> dGMP + Diphosphate (R01855, EC 3.6.1.-). Catalysed by XTP/dITP diphosphohydrolase: B0W47_09790.
* dGTP <=> Deoxyguanosine. dGTP + H2O <=> Deoxyguanosine + Triphosphate (R01856, EC 3.1.5.1). Catalysed by dGTPase: B0W47_01515.
* Tetrahydrofolate <=> 10-Formyltetrahydrofolate. 10-Formyltetrahydrofolate + H2O <=> Formate + Tetrahydrofolate (R00944, EC 3.5.1.10). Catalysed by formyltetrahydrofolate deformylase: B0W47_07070, B0W47_16085.
* Folinic acid <=> 5,10-Methenyltetrahydrofolate. ATP + Folinic acid + H+ <=> ADP + Orthophosphate + 5,10-Methenyltetrahydrofolate (R02301, EC 6.3.3.2). Catalysed by 5-formyltetrahydrofolate cyclo-ligase: B0W47_08010.
* Tetrahydrofolate <=> 10-Formyltetrahydrofolate. L-Methionyl-tRNA + 10-Formyltetrahydrofolate <=> Tetrahydrofolate + N-Formylmethionyl-tRNA (R03940, EC 2.1.2.9). Catalysed by methionyl-tRNA formyltransferase: B0W47_13115.
* Tetrahydrofolate <=> 5,10-Methenyltetrahydrofolate. 5'-Phosphoribosylglycinamide + 5,10-Methenyltetrahydrofolate + H2O <=> 5'-Phosphoribosyl-N-formylglycinamide + Tetrahydrofolate (R04326, EC 2.1.2.2). Catalysed by phosphoribosylglycinamide formyltransferase 1: B0W47_13520.
* Thiosulfate <=> Sulfite. Thiosulfate + Cyanide ion <=> Sulfite + Thiocyanate (R01931, EC 2.8.1.1). Catalysed by thiosulfate/3-mercaptopyruvate sulfurtransferase: B0W47_01825, B0W47_03260.
* AMP <=> Adenine. AMP + H2O <=> Adenine + D-Ribose 5-phosphate (R00182, EC 3.2.2.4). Catalysed by AMP nucleosidase: B0W47_08000.
* Adenosine <=> Adenine. Adenosine + Orthophosphate <=> Adenine + alpha-D-Ribose 1-phosphate (R01561, EC 2.4.2.1). Catalysed by purine-nucleoside/S-methyl-5'-thioadenosine phosphorylase / adenosine deaminase: B0W47_11600.
* AMP <=> Adenine. AMP + Diphosphate <=> Adenine + 5-Phospho-alpha-D-ribose 1-diphosphate (R00190, EC 2.4.2.7). Catalysed by adenine phosphoribosyltransferase: B0W47_09655.
* ATP <=> AMP. ATP + H2O <=> AMP + Diphosphate (R00087, EC 3.6.1.9). Catalysed by nucleoside triphosphate diphosphatase: B0W47_12575.
* ATP <=> 3',5'-Cyclic AMP. ATP <=> 3',5'-Cyclic AMP + Diphosphate (R00089, EC 4.6.1.1). Catalysed by adenylate cyclase: B0W47_14760.
* dATP <=> dADP. dATP + Pyruvate <=> dADP + Phosphoenolpyruvate (R01138, EC 2.7.1.40). Catalysed by pyruvate kinase: B0W47_08910.
* dADP <=> dAMP. ATP + dAMP <=> ADP + dADP (R01547, EC 2.7.4.3). Catalysed by adenylate kinase: B0W47_04960.
* L-Methionine <=> L-Methionine S-oxide. L-Methionine + Thioredoxin disulfide + H2O <=> L-Methionine S-oxide + Thioredoxin (R02025, EC 1.8.4.14). Catalysed by L-methionine (R)-S-oxide reductase: B0W47_07050.
* Cob(I)yrinate a,c diamide <=> Adenosyl cobyrinate a,c diamide. Cob(I)yrinate a,c diamide + ATP <=> Adenosyl cobyrinate a,c diamide + Triphosphate (R05220, EC 2.5.1.17). Catalysed by cob(I)alamin adenosyltransferase: B0W47_04435; cob(I)alamin adenosyltransferase: B0W47_06165.
* 1-(5'-Phosphoribosyl)-5-amino-4-imidazolecarboxamide <=> 5-Amino-4-imidazolecarboxyamide. 1-(5'-Phosphoribosyl)-5-amino-4-imidazolecarboxamide + Diphosphate <=> 5-Amino-4-imidazolecarboxyamide + 5-Phospho-alpha-D-ribose 1-diphosphate (R04378, EC 2.4.2.7). Catalysed by adenine phosphoribosyltransferase: B0W47_09655.
* Hypoxanthine <=> Adenine. Adenine + H2O <=> Hypoxanthine + Ammonia (R01244, EC 3.5.4.2). Catalysed by adenine deaminase: B0W47_10100.
* Dimethylallyl diphosphate <=> tRNA containing 6-isopentenyladenosine. Dimethylallyl diphosphate + tRNA adenine <=> Diphosphate + tRNA containing 6-isopentenyladenosine (R01122, EC 2.5.1.75). Catalysed by tRNA dimethylallyltransferase: B0W47_08705.
* D-Fructose <=> D-Fructose 6-phosphate. ATP + D-Fructose <=> ADP + D-Fructose 6-phosphate (R00760, EC 2.7.1.4). Catalysed by fructokinase: B0W47_02850.
* D-Fructose 1-phosphate <=> Glycerone phosphate. D-Fructose 1-phosphate <=> Glycerone phosphate + D-Glyceraldehyde (R02568, EC 4.1.2.13). Catalysed by fructose-bisphosphate aldolase, class I: B0W47_15575; fructose-bisphosphate aldolase, class II: B0W47_00320; fructose-bisphosphate aldolase, class I: B0W47_08035.
* D-Mannose <=> D-Mannose 6-phosphate. Protein N(pi)-phospho-L-histidine + D-Mannose <=> Protein histidine + D-Mannose 6-phosphate (R02630, EC 2.7.1.191). Catalysed by mannose PTS system EIIA component: B0W47_09130.
* alpha-D-Glucose <=> beta-D-Glucose (R01602, EC 5.1.3.3). Catalysed by aldose 1-epimerase: B0W47_10825, B0W47_13200.
* beta-D-Glucose <=> beta-D-Glucose 6-phosphate. ATP + beta-D-Glucose <=> ADP + beta-D-Glucose 6-phosphate (R01600, EC 2.7.1.2). Catalysed by glucokinase: B0W47_13800.
* CTP <=> CMP. CTP + H2O <=> CMP + Diphosphate (R00515, EC 3.6.1.9, 3.6.1.-). Catalysed by nucleoside triphosphate diphosphatase: B0W47_12575; nucleoside triphosphate pyrophosphatase: B0W47_06900, B0W47_09180, B0W47_15115.
* Cytidine <=> Uridine. Cytidine + H2O <=> Uridine + Ammonia (R01878, EC 3.5.4.5). Catalysed by cytidine deaminase: B0W47_14730.
* CDP <=> CMP. ATP + CMP <=> ADP + CDP (R00512, EC 2.7.4.25). Catalysed by CMP/dCMP kinase: B0W47_05280.
* dCTP <=> dUTP. dCTP + H2O <=> dUTP + Ammonia (R02325, EC 3.5.4.13). Catalysed by dCTP deaminase: B0W47_06875.
* dUDP <=> dUMP. ATP + dUMP <=> ADP + dUDP (R02098, EC 2.7.4.9). Catalysed by dTMP kinase: B0W47_03100.
* L-Lysine <=> (3S)-3,6-Diaminohexanoate (R00461, EC 5.4.3.2). Catalysed by lysine 2,3-aminomutase: B0W47_08055.
* L-Pipecolate <=> Delta1-Piperideine-2-carboxylate. L-Pipecolate + NAD+ <=> Delta1-Piperideine-2-carboxylate + NADH + H+ (R02201, EC 1.5.1.1). Catalysed by 1-piperideine-2-carboxylate/1-pyrroline-2-carboxylate reductase [NAD(P)H]: B0W47_06280.
* L-Serine <=> 5,10-Methylenetetrahydromethanopterin. L-Serine + 5,6,7,8-Tetrahydromethanopterin <=> 5,10-Methylenetetrahydromethanopterin + Glycine + H2O (R09099, EC 2.1.2.1). Catalysed by glycine hydroxymethyltransferase: glyA.
* Chitobiose <=> N-Acetyl-D-glucosamine. Chitobiose + H2O <=> 2 N-Acetyl-D-glucosamine (R00022, EC 3.2.1.52). Catalysed by hexosaminidase: B0W47_14560, B0W47_15920.
* Uroporphyrinogen I <=> Coproporphyrinogen I. Uroporphyrinogen I <=> Coproporphyrinogen I + 4 CO2 (R04972, EC 4.1.1.37). Catalysed by uroporphyrinogen decarboxylase: B0W47_09175.
* Heme <=> Heme O. Heme + H2O + trans,trans-Farnesyl diphosphate <=> Heme O + Diphosphate (R07411, EC 2.5.1.141). Catalysed by heme o synthase: B0W47_13225.
* Heme O <=> Heme A. Heme O + H2O + 2 Acceptor <=> Heme A + 2 Reduced acceptor (R07412, EC 1.17.99.9). Catalysed by heme a synthase: B0W47_09640.
* L-Proline <=> 1-Pyrroline-2-carboxylate. L-Proline + NAD+ <=> 1-Pyrroline-2-carboxylate + NADH + H+ (R01246, EC 1.5.1.1). Catalysed by 1-piperideine-2-carboxylate/1-pyrroline-2-carboxylate reductase [NAD(P)H]: B0W47_06280.
* L-Proline <=> 1-Pyrroline-2-carboxylate. L-Proline + NADP+ <=> 1-Pyrroline-2-carboxylate + NADPH + H+ (R01249, EC 1.5.1.1). Catalysed by 1-piperideine-2-carboxylate/1-pyrroline-2-carboxylate reductase [NAD(P)H]: B0W47_06280.
* Hydroxyproline <=> L-1-Pyrroline-3-hydroxy-5-carboxylate. Hydroxyproline + NAD+ <=> L-1-Pyrroline-3-hydroxy-5-carboxylate + NADH + H+ (R03291, EC 1.5.1.2). Catalysed by pyrroline-5-carboxylate reductase: B0W47_11570.
* Hydroxyproline <=> L-1-Pyrroline-3-hydroxy-5-carboxylate. Hydroxyproline + NADP+ <=> L-1-Pyrroline-3-hydroxy-5-carboxylate + NADPH + H+ (R03293, EC 1.5.1.2). Catalysed by pyrroline-5-carboxylate reductase: B0W47_11570.
* alpha-D-Ribose 1-phosphate <=> D-Ribose 5-phosphate (R01057, EC 5.4.2.2). Catalysed by phosphoglucomutase: B0W47_02175.
* UMP <=> UTP. UTP + H2O <=> UMP + Diphosphate (R00662, EC 3.6.1.9, 3.6.1.-). Catalysed by nucleoside triphosphate diphosphatase: B0W47_12575; nucleoside triphosphate pyrophosphatase: B0W47_06900, B0W47_09180, B0W47_15115.
* UMP <=> Uracil. UMP + Diphosphate <=> Uracil + 5-Phospho-alpha-D-ribose 1-diphosphate (R00966, EC 2.4.2.9). Catalysed by uracil phosphoribosyltransferase: B0W47_04785.
* Riboflavin <=> FMN. FMN + H2O <=> Riboflavin + Orthophosphate (R00548, EC 3.1.3.2). Catalysed by acid phosphatase (class A): B0W47_01045, B0W47_07025, B0W47_10520.
* Thiamin diphosphate <=> Thiamin triphosphate. Thiamin diphosphate + ADP <=> Thiamin triphosphate + AMP (R11319, EC 2.7.4.3). Catalysed by adenylate kinase: B0W47_04960.
* 1-Phosphatidyl-D-myo-inositol <=> Inositol 1-phosphate. 1-Phosphatidyl-D-myo-inositol + H2O <=> Inositol 1-phosphate + 1,2-Diacyl-sn-glycerol (R03332, EC 3.1.4.3). Catalysed by phospholipase C: B0W47_01890.
* Inositol 1-phosphate <=> myo-Inositol. Inositol 1-phosphate + H2O <=> myo-Inositol + Orthophosphate (R01185, EC 3.1.3.25). Catalysed by myo-inositol-1(or 4)-monophosphatase: B0W47_08065, B0W47_14875.
* Menaquinone <=> Menaquinol. Menaquinone + H+ + NADH <=> Menaquinol + NAD+ (R02964, EC 1.6.5.2). Catalysed by NAD(P)H dehydrogenase (quinone): B0W47_01480.
* 2-Polyprenyl-6-methoxyphenol <=> 2-Polyprenyl-6-methoxy-1,4-benzoquinone. 2-Polyprenyl-6-methoxyphenol + Oxygen <=> 2-Polyprenyl-6-methoxy-1,4-benzoquinone + H2O (R08773, EC 1.14.13.-). Catalysed by 2-octaprenyl-6-methoxyphenol hydroxylase: B0W47_12140.
* 2-Polyprenyl-6-methoxy-1,4-benzoquinone <=> 2-Polyprenyl-3-methyl-6-methoxy-1,4-benzoquinone. 2-Polyprenyl-6-methoxy-1,4-benzoquinone + S-Adenosyl-L-methionine <=> 2-Polyprenyl-3-methyl-6-methoxy-1,4-benzoquinone + S-Adenosyl-L-homocysteine (R08774). Catalysed by demethylmenaquinone methyltransferase / 2-methoxy-6-polyprenyl-1,4-benzoquinol methylase: ubiE.
* Links Ubiquinol and Ubiquinone. 2 Ubiquinol + Oxygen + 4 H+ <=> 2 Ubiquinone + 2 H2O + 4 H+ (R11325, EC 7.1.1.7). Catalysed by cytochrome bd ubiquinol oxidase subunit I: B0W47_01995; cytochrome bd ubiquinol oxidase subunit II: B0W47_02000.
* Links Ubiquinol and Ubiquinone. 2 Ubiquinol + Oxygen + 8 H+ <=> 2 Ubiquinone + 2 H2O + 8 H+ (R11335, EC 7.1.1.3). Catalysed by cytochrome o ubiquinol oxidase subunit II: B0W47_13425; cytochrome o ubiquinol oxidase subunit I: B0W47_13430.
* meso-2,6-Diaminoheptanedioate <=> UDP-N-acetylmuramoyl-L-alanyl-gamma-D-glutamyl-meso-2,6-diaminopimelate. ATP + UDP-N-acetylmuramoyl-L-alanyl-D-glutamate + meso-2,6-Diaminoheptanedioate <=> ADP + Orthophosphate + UDP-N-acetylmuramoyl-L-alanyl-gamma-D-glutamyl-meso-2,6-diaminopimelate (R02788, EC 6.3.2.13). Catalysed by UDP-N-acetylmuramoyl-L-alanyl-D-glutamate--2,6-diaminopimelate ligase: B0W47_03660.
* UDP-N-acetylmuramoyl-L-alanyl-gamma-D-glutamyl-meso-2,6-diaminopimelate <=> UDP-N-acetylmuramoyl-L-alanyl-D-glutamyl-6-carboxy-L-lysyl-D-alanyl-D-alanine. ATP + UDP-N-acetylmuramoyl-L-alanyl-gamma-D-glutamyl-meso-2,6-diaminopimelate + D-Alanyl-D-alanine <=> ADP + Orthophosphate + UDP-N-acetylmuramoyl-L-alanyl-D-glutamyl-6-carboxy-L-lysyl-D-alanyl-D-alanine (R04617, EC 6.3.2.10). Catalysed by UDP-N-acetylmuramoyl-tripeptide--D-alanyl-D-alanine ligase: B0W47_03665.
* UDP-N-acetylmuramoyl-L-alanyl-D-glutamyl-6-carboxy-L-lysyl-D-alanyl-D-alanine <=> Undecaprenyl-diphospho-N-acetylmuramoyl-L-alanyl-D-glutamyl-meso-2,6-diaminopimeloyl-D-alanyl-D-alanine. UDP-N-acetylmuramoyl-L-alanyl-D-glutamyl-6-carboxy-L-lysyl-D-alanyl-D-alanine + di-trans,poly-cis-Undecaprenyl phosphate <=> UMP + Undecaprenyl-diphospho-N-acetylmuramoyl-L-alanyl-D-glutamyl-meso-2,6-diaminopimeloyl-D-alanyl-D-alanine (R05630, EC 2.7.8.13). Catalysed by phospho-N-acetylmuramoyl-pentapeptide-transferase: B0W47_03670.
* Undecaprenyl-diphospho-N-acetylmuramoyl-L-alanyl-D-glutamyl-meso-2,6-diaminopimeloyl-D-alanyl-D-alanine <=> Undecaprenyl-diphospho-N-acetylmuramoyl-(N-acetylglucosamine)-L-alanyl-D-glutamyl-meso-2,6-diaminopimeloyl-D-alanyl-D-alanine. Undecaprenyl-diphospho-N-acetylmuramoyl-L-alanyl-D-glutamyl-meso-2,6-diaminopimeloyl-D-alanyl-D-alanine + UDP-N-acetyl-alpha-D-glucosamine <=> Undecaprenyl-diphospho-N-acetylmuramoyl-(N-acetylglucosamine)-L-alanyl-D-glutamyl-meso-2,6-diaminopimeloyl-D-alanyl-D-alanine + UDP (R05032, EC 2.4.1.227). Catalysed by UDP-N-acetylglucosamine--N-acetylmuramyl-(pentapeptide) pyrophosphoryl-undecaprenol N-acetylglucosamine transferase: B0W47_03685.
* UDP-glucose <=> D-Glucose 1-phosphate. UDP-glucose + H2O <=> UMP + D-Glucose 1-phosphate (R00287, EC 3.6.1.9). Catalysed by nucleoside triphosphate diphosphatase: B0W47_12575.
* D-Glucose <=> Sucrose. D-Glucose + Levan <=> Sucrose + Levan (R05140, EC 2.4.1.10). Catalysed by levansucrase: B0W47_08430.
* alpha,alpha-Trehalose <=> D-Glucose. alpha,alpha-Trehalose + H2O <=> 2 D-Glucose (R00010, EC 3.2.1.28). Catalysed by alpha,alpha-trehalase: B0W47_09555.
* UDP-glucose <=> alpha,alpha'-Trehalose 6-phosphate. UDP-glucose + alpha-D-Glucose 6-phosphate <=> UDP + alpha,alpha'-Trehalose 6-phosphate (R02737, EC 2.4.1.15). Catalysed by trehalose 6-phosphate synthase: B0W47_11490, B0W47_13720.
* alpha,alpha'-Trehalose 6-phosphate <=> alpha,alpha-Trehalose. alpha,alpha'-Trehalose 6-phosphate + H2O <=> alpha,alpha-Trehalose + Orthophosphate (R02778, EC 3.1.3.12). Catalysed by trehalose 6-phosphate phosphatase: B0W47_11485.
* UDP-glucose <=> Cellulose. UDP-glucose + Cellulose <=> UDP + Cellulose (R02889, EC 2.4.1.12). Catalysed by cellulose synthase (UDP-forming): B0W47_01855, B0W47_03955, B0W47_12635.
* Cellobiose <=> D-Glucose. Cellobiose + H2O <=> 2 D-Glucose (R00306, EC 3.2.1.21). Catalysed by beta-glucosidase: B0W47_11955, B0W47_12655.
* Cellulose <=> Cellodextrin. Cellulose + H2O <=> Cellulose + Cellodextrin (R11307, EC 3.2.1.4). Catalysed by endoglucanase: B0W47_14400.
* Cellodextrin <=> Cellobiose. Cellodextrin + (n-2) H2O <=> (n-2) D-Glucose + Cellobiose (R02887, EC 3.2.1.21). Catalysed by beta-glucosidase: B0W47_11955, B0W47_12655.
* Cellodextrin <=> Cellobiose (R11308, EC 3.2.1.4). Catalysed by endoglucanase: B0W47_14400.
* beta-D-Glucoside <=> D-Glucose. beta-D-Glucoside + H2O <=> D-Glucose + ROH (R03527, EC 3.2.1.21). Catalysed by beta-glucosidase: B0W47_11955, B0W47_12655.
* D-Glucuronolactone <=> D-Glucarate. D-Glucuronolactone + NAD+ + 2 H2O <=> D-Glucarate + NADH + H+ (R02957, EC 1.2.1.3). Catalysed by aldehyde dehydrogenase (NAD+): B0W47_06410.
* 3-Dehydro-L-gulonate <=> 3-Dehydro-L-gulonate 6-phosphate. 3-Dehydro-L-gulonate + ATP <=> 3-Dehydro-L-gulonate 6-phosphate + ADP (R07127, EC 2.7.1.53). Catalysed by L-xylulokinase: B0W47_15990.
* L-Xylulose <=> L-Xylulose 5-phosphate. ATP + L-Xylulose <=> ADP + L-Xylulose 5-phosphate (R01901, EC 2.7.1.53). Catalysed by L-xylulokinase: B0W47_15990.
* O-Succinyl-L-homoserine <=> L-Homocysteine. O-Succinyl-L-homoserine + Hydrogen sulfide <=> L-Homocysteine + Succinate (R01288, EC 2.5.1.-). Catalysed by O-succinylhomoserine sulfhydrylase: B0W47_07285.
* Indole-3-acetaldehyde <=> Indole-3-acetate. Indole-3-acetaldehyde + NAD+ + H2O <=> Indole-3-acetate + NADH + H+ (R02678, EC 1.2.1.3). Catalysed by aldehyde dehydrogenase (NAD+): B0W47_06410.
* 3-Hydroxyanthranilate <=> Cinnavalininate. 2 3-Hydroxyanthranilate + 4 Oxygen <=> Cinnavalininate + 2 Superoxide + 2 Hydrogen peroxide + 2 H+ (R02670, EC 1.11.1.6). Catalysed by catalase: B0W47_00435.
* Nicotinate D-ribonucleotide <=> Nicotinate. Nicotinate D-ribonucleotide + Diphosphate + ADP + Orthophosphate <=> Nicotinate + 5-Phospho-alpha-D-ribose 1-diphosphate + ATP + H2O + H+ (R01724, EC 6.3.4.21). Catalysed by nicotinate phosphoribosyltransferase: B0W47_12770.
* Nicotinate D-ribonucleotide <=> Deamino-NAD+. Deamino-NAD+ + H2O <=> AMP + Nicotinate D-ribonucleotide (R03004, EC 3.6.1.9). Catalysed by nucleoside triphosphate diphosphatase: B0W47_12575.
* NAD+ <=> NADP+. ATP + NAD+ <=> ADP + NADP+ (R00104, EC 2.7.1.23). Catalysed by NAD+ kinase: B0W47_08725.
* NAD+ <=> Nicotinamide. NAD+ + Histone N6-acetyl-L-lysine + H2O <=> Nicotinamide + Histone-L-lysine + O-Acetyl-ADP-ribose + H+ (R10633, EC 2.3.1.286). Catalysed by NAD-dependent protein deacetylase/lipoamidase: B0W47_13400.
* NAD+ <=> Nicotinamide. NAD+ + Protein N6-acetyl-L-lysine + H2O <=> Nicotinamide + Protein lysine + O-Acetyl-ADP-ribose + H+ (R10634, EC 2.3.1.286). Catalysed by NAD-dependent protein deacetylase/lipoamidase: B0W47_13400.
* dGDP <=> dGTP. dGTP + Pyruvate <=> dGDP + Phosphoenolpyruvate (R01858, EC 2.7.1.40). Catalysed by pyruvate kinase: B0W47_08910.
* dGDP <=> dGMP. ATP + dGMP <=> ADP + dGDP (R02090, EC 2.7.4.8). Catalysed by guanylate kinase: B0W47_09015.
* dCDP <=> dCMP. ATP + dCMP <=> ADP + dCDP (R01665, EC 2.7.4.25). Catalysed by CMP/dCMP kinase: B0W47_05280.
* L-Alanine <=> D-Alanine (R00401, EC 5.1.1.1). Catalysed by alanine racemase: B0W47_00275.
* Indole <=> L-Tryptophan. L-Serine + Indole <=> L-Tryptophan + H2O (R00674, EC 4.2.1.20). Catalysed by tryptophan synthase alpha chain: B0W47_09385; tryptophan synthase beta chain: B0W47_09390.
* Pyridoxal phosphate <=> Pyridoxamine phosphate. Pyridoxamine phosphate + H2O + Oxygen <=> Pyridoxal phosphate + Ammonia + Hydrogen peroxide (R00277, EC 1.4.3.5). Catalysed by pyridoxamine 5'-phosphate oxidase: B0W47_02410.
* D-Gluconic acid <=> D-Glucono-1,5-lactone. D-Glucono-1,5-lactone + H2O <=> D-Gluconic acid (R01519, EC 3.1.1.17). Catalysed by gluconolactonase: B0W47_10430.
* D-Glucono-1,5-lactone <=> beta-D-Glucose. beta-D-Glucose + NAD+ <=> D-Glucono-1,5-lactone + NADH + H+ (R01520, EC 1.1.1.47). Catalysed by glucose 1-dehydrogenase: B0W47_16120.
* D-Glucono-1,5-lactone <=> beta-D-Glucose. beta-D-Glucose + NADP+ <=> D-Glucono-1,5-lactone + NADPH + H+ (R01521, EC 1.1.1.47). Catalysed by glucose 1-dehydrogenase: B0W47_16120.
* D-Glucono-1,5-lactone <=> D-Glucose. D-Glucose + Ubiquinone <=> D-Glucono-1,5-lactone + Ubiquinol (R06620, EC 1.1.5.2). Catalysed by quinoprotein glucose dehydrogenase: B0W47_01010, B0W47_02520, B0W47_10950.
* D-Gluconic acid <=> 6-Phospho-D-gluconate. ATP + D-Gluconic acid <=> ADP + 6-Phospho-D-gluconate (R01737, EC 2.7.1.12). Catalysed by gluconokinase: B0W47_04440, B0W47_06475, B0W47_08125.
* O-Phospho-L-serine <=> L-Cysteine. O-Phospho-L-serine + Hydrogen sulfide <=> L-Cysteine + Orthophosphate (R07274, EC 2.5.1.47). Catalysed by cysteine synthase: B0W47_06695, B0W47_07405.
* Thiamine <=> 5-(2-Hydroxyethyl)-4-methylthiazole + 4-Amino-5-hydroxymethyl-2-methylpyrimidine. Thiamine + H2O <=> 4-Amino-5-hydroxymethyl-2-methylpyrimidine + 5-(2-Hydroxyethyl)-4-methylthiazole + H+ (R02133, EC 3.5.99.2). Catalysed by thiaminase (transcriptional activator TenA): B0W47_12835.
* 4-Amino-5-aminomethyl-2-methylpyrimidine <=> 4-Amino-5-hydroxymethyl-2-methylpyrimidine. 4-Amino-5-aminomethyl-2-methylpyrimidine + H2O <=> 4-Amino-5-hydroxymethyl-2-methylpyrimidine + Ammonia (R09993, EC 3.5.99.2). Catalysed by thiaminase (transcriptional activator TenA): B0W47_12835.
* Tryptamine <=> Indole-3-acetaldehyde. Tryptamine + H2O + Oxygen <=> Indole-3-acetaldehyde + Ammonia + Hydrogen peroxide (R02173, EC 1.4.3.4). Catalysed by monoamine oxidase: B0W47_01025.
* dTTP <=> dTMP. dTTP + H2O <=> dTMP + Diphosphate (R11323, EC 3.6.1.9, 3.6.1.-). Catalysed by nucleoside triphosphate diphosphatase: B0W47_12575; nucleoside triphosphate pyrophosphatase: B0W47_06900, B0W47_09180, B0W47_15115.
* 7,8-Diaminononanoate <=> 8-Amino-7-(carboxyamino)nonanoate. 7,8-Diaminononanoate + CO2 <=> 8-Amino-7-(carboxyamino)nonanoate (R12933, EC 6.3.3.3). Catalysed by dethiobiotin synthetase: B0W47_02570.
* Biotin <=> Biotinyl-5'-AMP. ATP + Biotin <=> Diphosphate + Biotinyl-5'-AMP (R01074, EC 6.3.4.15). Catalysed by BirA family transcriptional regulator, biotin operon repressor / biotin---[acetyl-CoA-carboxylase] ligase: B0W47_04020.
* Biotinyl-5'-AMP <=> Holo-[carboxylase]. Biotinyl-5'-AMP + Apo-[carboxylase] <=> AMP + Holo-[carboxylase] (R05145, EC 6.3.4.15). Catalysed by BirA family transcriptional regulator, biotin operon repressor / biotin---[acetyl-CoA-carboxylase] ligase: B0W47_04020.
* (S)-Allantoin <=> (R)(-)-Allantoin (R03925, EC 5.1.99.3). Catalysed by allantoin racemase: B0W47_14280.
* Allantoate <=> (S)-Ureidoglycine. Allantoate + H2O <=> (S)-Ureidoglycine + Ammonia + CO2 (R02423, EC 3.5.3.9). Catalysed by allantoate deiminase: B0W47_13590.
* Urea <=> HCO3-. Urea + 2 H2O <=> HCO3- + 2 Ammonia (R13420, EC 3.5.1.5). Catalysed by urease subunit alpha: B0W47_16435; urease subunit beta: B0W47_16430; urease subunit gamma: B0W47_16425.
* HCO3- <=> CO2. HCO3- + H+ <=> CO2 + H2O (R10092, EC 4.2.1.1). Catalysed by carbonic anhydrase: B0W47_12825.
* (S)-Ureidoglycine <=> Glycine. (S)-Ureidoglycine + Glyoxylate <=> Glycine + Oxalureate (R10908, EC 2.6.1.112). Catalysed by (S)-ureidoglycine---glyoxylate transaminase: B0W47_13595.
* ADP-glucose <=> D-Glucose 1-phosphate. ADP-glucose + H2O <=> AMP + D-Glucose 1-phosphate (R00951, EC 3.6.1.21). Catalysed by ADP-sugar diphosphatase: B0W47_00465.
* Maltose <=> D-Glucose. Amylose + n D-Glucose <=> n Maltose (R05196, EC 2.4.1.25). Catalysed by 4-alpha-glucanotransferase: B0W47_01210.
* Naringenin <=> Naringenin 7-O-beta-D-glucoside. Naringenin 7-O-beta-D-glucoside + H2O <=> Naringenin + beta-D-Glucose (R13081, EC 3.2.1.21). Catalysed by beta-glucosidase: B0W47_11955, B0W47_12655.
* Tyramine <=> 4-Hydroxyphenylacetaldehyde. Tyramine + H2O + Oxygen <=> 4-Hydroxyphenylacetaldehyde + Ammonia + Hydrogen peroxide (R02382, EC 1.4.3.4). Catalysed by monoamine oxidase: B0W47_01025.
* (S)-4-Hydroxymandelonitrile <=> Dhurrin. Dhurrin + H2O <=> (S)-4-Hydroxymandelonitrile + beta-D-Glucose (R10035, EC 3.2.1.21). Catalysed by beta-glucosidase: B0W47_11955, B0W47_12655.
* Reduced FMN <=> Dimethylbenzimidazole. Reduced FMN + Oxygen <=> Dimethylbenzimidazole + D-Erythrose 4-phosphate + H2O (R09083, EC 1.13.11.79). Catalysed by 5,6-dimethylbenzimidazole synthase: B0W47_10740.
* S-(Hydroxymethyl)glutathione <=> S-Formylglutathione. S-(Hydroxymethyl)glutathione + NAD+ <=> S-Formylglutathione + NADH + H+ (R06983, EC 1.1.1.284). Catalysed by S-(hydroxymethyl)glutathione dehydrogenase / alcohol dehydrogenase: B0W47_02915, B0W47_15065, B0W47_16270.
* S-Formylglutathione <=> Formate. S-Formylglutathione + H2O <=> Formate + Glutathione (R00527, EC 3.1.2.12). Catalysed by S-formylglutathione hydrolase: B0W47_02910.
* N-Methyl-L-glutamate <=> Formaldehyde. N-Methyl-L-glutamate + Acceptor + H2O <=> L-Glutamate + Formaldehyde + Reduced acceptor (R00609, EC 1.5.99.5). Catalysed by methylglutamate dehydrogenase subunit A: B0W47_16065; methylglutamate dehydrogenase subunit B: B0W47_16070; methylglutamate dehydrogenase subunit C: B0W47_16075; methylglutamate dehydrogenase subunit D: B0W47_16080.
* Molybdoenzyme molybdenum cofactor <=> Guanylyl molybdenum cofactor. Molybdoenzyme molybdenum cofactor + GTP <=> Guanylyl molybdenum cofactor + Diphosphate (R11581, EC 2.7.7.77). Catalysed by molybdenum cofactor guanylyltransferase: B0W47_02020.
* Molybdoenzyme molybdenum cofactor <=> Cytidylyl molybdenum cofactor. Molybdoenzyme molybdenum cofactor + CTP <=> Cytidylyl molybdenum cofactor + Diphosphate (R11582, EC 2.7.7.76). Catalysed by molybdenum cofactor cytidylyltransferase: B0W47_11665.
* Dopamine <=> 3,4-Dihydroxyphenylacetaldehyde. Dopamine + H2O + Oxygen <=> 3,4-Dihydroxyphenylacetaldehyde + Ammonia + Hydrogen peroxide (R04300, EC 1.4.3.4). Catalysed by monoamine oxidase: B0W47_01025.
* 3-Methoxytyramine <=> 3-Methoxy-4-hydroxyphenylacetaldehyde. 3-Methoxytyramine + H2O + Oxygen <=> 3-Methoxy-4-hydroxyphenylacetaldehyde + Hydrogen peroxide + Ammonia (R04890, EC 1.4.3.4). Catalysed by monoamine oxidase: B0W47_01025.
* 5-Oxoproline <=> L-Glutamate. ATP + 5-Oxoproline + 2 H2O <=> ADP + Orthophosphate + L-Glutamate (R00251, EC 3.5.2.9). Catalysed by 5-oxoprolinase (ATP-hydrolysing) subunit A: B0W47_14250, B0W47_16290; 5-oxoprolinase (ATP-hydrolysing) subunit B: B0W47_14240; 5-oxoprolinase (ATP-hydrolysing) subunit C: B0W47_14245, B0W47_16295.
* Propanoate <=> Propanoyl-CoA. ATP + Propanoate + CoA <=> AMP + Diphosphate + Propanoyl-CoA (R00925, EC 6.2.1.1). Catalysed by acetyl-CoA synthetase: B0W47_06505.

This pathway is Metabolic pathways - Komagataeibacter nataicola.
KEGG pathway kna01100
